Klebsiella pneumoniae subsp. pneumoniae MGH 78578 (cnapy-org/metabolic-pathway-maps): Transport
Organism: Klebsiella pneumoniae subsp. pneumoniae MGH 78578
20 reactions and 9 genes.

- Acetaldehyde [periplasm] ⇌ Acetaldehyde [cytosol]. Acetaldehyde reversible transport (periplasm), encoded by KPN_SPONT.
- 4-Amino-4-deoxy-L-arabinose modified core oligosaccharide lipid A [periplasm] → 4-Amino-4-deoxy-L-arabinose modified core oligosaccharide lipid A [extracellular space]. Arabinose modified core oligosaccharide lipid A transport via vector (periplasm to extracellular), no gene assigned.
- Acetate [periplasm] + H+ [periplasm] ⇌ Acetate [cytosol] + H+ [cytosol]. Acetate reversible transport via proton symport (periplasm), no gene assigned.
- Acetate [cytosol] + Citrate [extracellular space] → Acetate [extracellular space] + Citrate [cytosol]. Citrate transport via acetate antiport, encoded by KPN_00055.
- R R 2 3 Butanediol C4H10O2 [cytosol] ⇌ R R 2 3 Butanediol C4H10O2 [extracellular space]. R R  butanediol transport, no gene assigned.
- ATP [cytosol] + Cellobiose [extracellular space] + H2O [cytosol] → ADP [cytosol] + Cellobiose [cytosol] + H+ [cytosol] + Phosphate [cytosol]. Cellobiose transport via ATP transporter, no gene assigned.
- CO2 [periplasm] ⇌ CO2 [cytosol]. CO2 transporter via diffusion (periplasm), encoded by KPN_SPONT.
- Hydrogen cyanide + Thiosulfate → H+ + Sulfite + Thiocyanate in the periplasm. Cyanide sulfurtransferase (periplasmic) (EC 2.8.1.1), encoded by ynjE [KPN_01213].
- ATP [cytosol] + L-Cysteine [periplasm] + H2O [cytosol] → ADP [cytosol] + L-Cysteine [cytosol] + H+ [cytosol] + Phosphate [cytosol]. L-cysteine uptake via ABC system (periplasm) (EC 3.6.3.21), no gene assigned.
- Diacetyl [cytosol] + H+ [extracellular space] → Diacetyl [extracellular space] + H+ [cytosol]. Diacetyl transport out via proton antiport, no gene assigned.
- Ethanol [periplasm] + H+ [periplasm] ⇌ Ethanol [cytosol] + H+ [cytosol]. Ethanol reversible transport via proton symport (periplasm), no gene assigned.
- ATP [cytosol] + Fe3+ [periplasm] + H2O [cytosol] → ADP [cytosol] + Fe3+ [cytosol] + H+ [cytosol] + Phosphate [cytosol]. Iron (III) transport via ABC system (periplasm to cytoplasm) (EC 3.6.3.30), no gene assigned.
- H2 [periplasm] ⇌ H2 [cytosol]. Hydrogen transport diffusion (periplasm), encoded by KPN_SPONT.
- H+ [extracellular space] + Myo-Inositol [extracellular space] ⇌ H+ [cytosol] + Myo-Inositol [cytosol]. Inositol transport in via proton symport, no gene assigned.
- 4 H+ [cytosol] + Sodium [cytosol] + NADH [cytosol] + Ubiquinone-8 [cytosol] ⇌ 3 H+ [periplasm] + Sodium [periplasm] + NAD+ [cytosol] + Ubiquinol-8 [cytosol]. NADH: quinone oxidoreductas, NQR-type, encoded by KPN_00242 and KPN_00241 and KPN_00240 and KPN_00243 and KPN_00244 and KPN_00239.
- H2O [cytosol] + NMN [periplasm] → H+ [cytosol] + Nicotinamide [cytosol] + Alpha-D-Ribose 5-phosphate [cytosol]. NMN transport via NMN glycohydrolase (periplasm) (EC 3.2.2.14), no gene assigned.
- O2 [periplasm] ⇌ O2 [cytosol]. O2 transport via diffusion (periplasm), encoded by KPN_SPONT.
- H+ [periplasm] + Phenylacetaldehyde [periplasm] ⇌ H+ [cytosol] + Phenylacetaldehyde [cytosol]. Phenylacetaldehyde reversible transport via proton symport (periplasm), no gene assigned.
- H+ [periplasm] + Pyruvate [periplasm] ⇌ H+ [cytosol] + Pyruvate [cytosol]. Pyruvate reversible transport via proton symport (periplasm), no gene assigned.
- H+ [periplasm] + Succinate [cytosol] → H+ [cytosol] + Succinate [periplasm]. Succinate transport out via proton antiport (periplasm), no gene assigned.

Genes: KPN_SPONT, KPN_00055, ynjE, KPN_00242, KPN_00241, KPN_00240, KPN_00243, KPN_00244, KPN_00239